iCN718 strain model 470.2671: FUM transport
Organism: Acinetobacter baumannii strain 470.2671
3 reactions and 3 genes.

1. Fumarate reversible transport via symport
   Fumarate [extracellular space] + H+ [extracellular space] => Fumarate [cytosol] + H+ [cytosol]
   Genes: ABAYE2858

2. Fumarate transport via proton symport (2 H)
   Fumarate [extracellular space] + 2 H+ [extracellular space] => Fumarate [cytosol] + 2 H+ [cytosol]
   Genes: ABAYE1360 or ABAYE1202

3. Succinate:fumarate antiporter
   Fumarate [extracellular space] + Succinate [cytosol] => Fumarate [cytosol] + Succinate [extracellular space]